Pathway: Folate biosynthesis - Corynebacterium pseudotuberculosis 258
KEGG pathway coe00790
Organism: Corynebacterium pseudotuberculosis 258 (Prokaryotes > Bacteria > Actinomycetota > Corynebacterium)
The steps and any description are KEGG's general ones. This genome's genes are matched to them by orthology.
Class: Metabolism > Metabolism of cofactors and vitamins

## Tetrahydrofolate biosynthesis, GTP => THF (module M00126, partly present)
1) GTP => Formamidopyrimidine nucleoside triphosphate. GTP + H2O <=> Formamidopyrimidine nucleoside triphosphate (R00428, EC 3.5.4.16). Catalysed by GTP cyclohydrolase IA: folE (CP258_09290).
2) Formamidopyrimidine nucleoside triphosphate => 2,5-Diaminopyrimidine nucleoside triphosphate. Formamidopyrimidine nucleoside triphosphate + H2O <=> 2,5-Diaminopyrimidine nucleoside triphosphate + Formate (R05046, EC 3.5.4.16). Catalysed by GTP cyclohydrolase IA: folE.
3) 2,5-Diaminopyrimidine nucleoside triphosphate <=> 2,5-Diamino-6-(5'-triphosphoryl-3',4'-trihydroxy-2'-oxopentyl)-amino-4-oxopyrimidine (R05048, EC 3.5.4.16). Catalysed by GTP cyclohydrolase IA: folE.
4) 2,5-Diamino-6-(5'-triphosphoryl-3',4'-trihydroxy-2'-oxopentyl)-amino-4-oxopyrimidine => 7,8-Dihydroneopterin 3'-triphosphate. 7,8-Dihydroneopterin 3'-triphosphate + H2O <=> 2,5-Diamino-6-(5'-triphosphoryl-3',4'-trihydroxy-2'-oxopentyl)-amino-4-oxopyrimidine (R04639, EC 3.5.4.16). Catalysed by GTP cyclohydrolase IA: folE.
5) 7,8-Dihydroneopterin 3'-triphosphate => Dihydroneopterin phosphate. Reaction R04638. No gene is listed for this step.
6) Dihydroneopterin phosphate => 7,8-Dihydroneopterin. Reaction R04621. No gene is listed for this step.
7) 7,8-Dihydroneopterin => 6-(Hydroxymethyl)-7,8-dihydropterin. 7,8-Dihydroneopterin <=> Glycolaldehyde + 6-(Hydroxymethyl)-7,8-dihydropterin (R03504, EC 4.1.2.25). Catalysed by 7,8-dihydroneopterin aldolase/epimerase/oxygenase: folB (CP258_09280).
8) 6-(Hydroxymethyl)-7,8-dihydropterin => 6-Hydroxymethyl-7,8-dihydropterin diphosphate. ATP + 6-(Hydroxymethyl)-7,8-dihydropterin <=> AMP + 6-Hydroxymethyl-7,8-dihydropterin diphosphate (R03503, EC 2.7.6.3). Catalysed by 2-amino-4-hydroxy-6-hydroxymethyldihydropteridine diphosphokinase: folK (CP258_09275).
9) From the product of step 7: 6-(Hydroxymethyl)-7,8-dihydropterin => Dihydropteroate. 6-(Hydroxymethyl)-7,8-dihydropterin + 4-Aminobenzoate <=> Dihydropteroate + H2O (R03066, EC 2.5.1.15). Catalysed by dihydropteroate synthase: folP (CP258_09285).
10) From the product of step 8: 6-Hydroxymethyl-7,8-dihydropterin diphosphate => Dihydropteroate. 6-Hydroxymethyl-7,8-dihydropterin diphosphate + 4-Aminobenzoate <=> Diphosphate + Dihydropteroate (R03067, EC 2.5.1.15). Catalysed by dihydropteroate synthase: folP.
11) Dihydropteroate => Dihydrofolate. ATP + Dihydropteroate + L-Glutamate <=> ADP + Orthophosphate + Dihydrofolate (R02237, EC 6.3.2.12, 6.3.2.17). Catalysed by dihydrofolate synthase / folylpolyglutamate synthase: CP258_08125.
12) Dihydrofolate <=> Tetrahydrofolate. Tetrahydrofolate + NAD+ <=> Dihydrofolate + NADH + H+ (R00936, EC 1.5.1.3). Catalysed by dihydrofolate reductase: CP258_03320. Alternatively: Tetrahydrofolate + NADP+ <=> Dihydrofolate + NADPH + H+ (R00939, EC 1.5.1.3). Catalysed by dihydrofolate reductase: CP258_03320.

## Further reactions
- GTP => 2,5-Diamino-6-(5-phospho-D-ribosylamino)pyrimidin-4(3H)-one. GTP + 4 H2O <=> Formate + 2,5-Diamino-6-(5-phospho-D-ribosylamino)pyrimidin-4(3H)-one + 2 Orthophosphate (R00425, EC 3.5.4.25). Catalysed by 3,4-dihydroxy 2-butanone 4-phosphate synthase / GTP cyclohydrolase II: CP258_05780.
- GTP => (8S)-3',8-Cyclo-7,8-dihydroguanosine 5'-triphosphate. GTP + S-Adenosyl-L-methionine + Reduced acceptor <=> (8S)-3',8-Cyclo-7,8-dihydroguanosine 5'-triphosphate + 5'-Deoxyadenosine + L-Methionine + Acceptor (R09394, EC 4.1.99.22). Catalysed by GTP 3',8-cyclase: moaA (CP258_02010).
- (8S)-3',8-Cyclo-7,8-dihydroguanosine 5'-triphosphate => Precursor Z. (8S)-3',8-Cyclo-7,8-dihydroguanosine 5'-triphosphate + H2O <=> Precursor Z + Diphosphate (R11372, EC 4.6.1.17). Catalysed by cyclic pyranopterin monophosphate synthase: moaC (CP258_02000).
- Adenylated molybdopterin => Molybdoenzyme molybdenum cofactor. Adenylated molybdopterin + Molybdate <=> Molybdoenzyme molybdenum cofactor + AMP + H2O (R09735, EC 2.10.1.1). Catalysed by molybdopterin molybdotransferase: CP258_02005, CP258_03500.
- 7,8-Dihydroneopterin => 7,8-Dihydroxanthopterin. 7,8-Dihydroneopterin + Oxygen <=> 7,8-Dihydroxanthopterin + Formate + Glycolaldehyde (R11037, EC 1.13.11.81). Catalysed by 7,8-dihydroneopterin aldolase/epimerase/oxygenase: folB.
- 7,8-Dihydroneopterin <=> 7,8-Dihydromonapterin (R11073, EC 5.1.99.8). Catalysed by 7,8-dihydroneopterin aldolase/epimerase/oxygenase: folB.
- Dihydrofolate <=> Folate. Dihydrofolate + NAD+ <=> Folate + NADH + H+ (R02235, EC 1.5.1.3). Catalysed by dihydrofolate reductase: CP258_03320.
- Folate => Tetrahydrofolate. Tetrahydrofolate + 2 NAD+ <=> Folate + 2 NADH + 2 H+ (R00937, EC 1.5.1.3). Catalysed by dihydrofolate reductase: CP258_03320.
- Tetrahydrofolate <=> THF-L-glutamate. ATP + Tetrahydrofolate + L-Glutamate <=> ADP + Orthophosphate + THF-L-glutamate (R00942, EC 6.3.2.17). Catalysed by dihydrofolate synthase / folylpolyglutamate synthase: CP258_08125.
- Folate => Tetrahydrofolate. Tetrahydrofolate + 2 NADP+ <=> Folate + 2 NADPH + 2 H+ (R00940, EC 1.5.1.3). Catalysed by dihydrofolate reductase: CP258_03320.
- Dihydrofolate <=> Folate. Dihydrofolate + NADP+ <=> Folate + NADPH + H+ (R02236, EC 1.5.1.3). Catalysed by dihydrofolate reductase: CP258_03320.
- 7,8-Dihydrobiopterin => Tetrahydrobiopterin. Tetrahydrobiopterin + NADP+ <=> 7,8-Dihydrobiopterin + NADPH + H+ (R11765, EC 1.5.1.3). Catalysed by dihydrofolate reductase: CP258_03320.
- Chorismate => 4-Amino-4-deoxychorismate. Chorismate + L-Glutamine <=> 4-Amino-4-deoxychorismate + L-Glutamate (R01716, EC 2.6.1.85). Catalysed by para-aminobenzoate synthetase: pabB (CP258_08150).
- 4-Amino-4-deoxychorismate => 4-Aminobenzoate. 4-Amino-4-deoxychorismate <=> 4-Aminobenzoate + Pyruvate (R05553, EC 4.1.3.38). Catalysed by 4-amino-4-deoxychorismate lyase: CP258_08920.
- THF-polyglutamate <=> THF-polyglutamate. ATP + THF-polyglutamate(n) + L-Glutamate <=> ADP + Orthophosphate + THF-polyglutamate(n+1) (R04241, EC 6.3.2.17). Catalysed by dihydrofolate synthase / folylpolyglutamate synthase: CP258_08125.
